Threonine and Lysine Metabolism in Lactobacillus amylovorus 30SC
Subsystem of EMBL GEMs Lactobacillus amylovorus 30SC, a genome-scale metabolic model of Lactobacillus amylovorus 30SC. It holds 12 reactions and 10 genes.
The model file names no subsystems; reactions are grouped by the subsystem or pathway that their identifiers have in BiGG, VMH, KEGG or MetaCyc, so a group may be only a fragment of its pathway.

1. Aspartate-semialdehyde dehydrogenase, EC 1.2.1.11
   L-Aspartate 4-semialdehyde + NADP+ + Phosphate <-> 4-Phospho-L-aspartate + H+ + NADPH  (cytosol)
   Genes: WP_013641764.1

2. Aspartate kinase, EC 2.7.2.4
   L-Aspartate + ATP <-> 4-Phospho-L-aspartate + ADP  (cytosol)
   Genes: WP_013641759.1

3. L-allo-threonine dehydrogenase, EC 1.1.1.381
   L-Allo-threonine + NADP+ <-> L-2-Amino-3-oxobutanoate + H+ + NADPH  (cytosol)
   Genes: WP_013437758.1

4. Dihydrodipicolinate synthase
   L-Aspartate 4-semialdehyde + Pyruvate -> 2,3-Dihydrodipicolinate + H+ + 2 H2O  (cytosol)
   Genes: WP_013437674.1

5. Dihydrodipicolinate reductase (NADPH), EC 1.3.1.26
   2,3-Dihydrodipicolinate + H+ + NADPH -> NADP+ + 2,3,4,5-Tetrahydrodipicolinate  (cytosol)
   Genes: WP_013641762.1

6. Tetrahydrodipicolinate succinylase, EC 2.3.1.117
   H2O + Succinyl-CoA + 2,3,4,5-Tetrahydrodipicolinate -> CoA + N-Succinyl-2-L-amino-6-oxoheptanedioate  (cytosol)

7. Succinyldiaminopimelate transaminase, EC 2.6.1.17
   2-Oxoglutarate + N-Succinyl-LL-2,6-diaminoheptanedioate <-> L-Glutamate + N-Succinyl-2-L-amino-6-oxoheptanedioate  (cytosol)

8. Homoserine kinase, EC 2.7.1.39
   ATP + L-Homoserine -> ADP + H+ + O-Phospho-L-homoserine  (cytosol)
   Genes: WP_013438092.1

9. Threonine synthase, EC 4.2.3.1
   H2O + O-Phospho-L-homoserine -> Phosphate + L-Threonine  (cytosol)
   Genes: WP_013642100.1

10. Succinyl-diaminopimelate desuccinylase, EC 3.5.1.18
   H2O + N-Succinyl-LL-2,6-diaminoheptanedioate -> LL-2,6-Diaminoheptanedioate + Succinate  (cytosol)
   Genes: WP_013641831.1

11. Diaminopimelate epimerase, EC 5.1.1.7
   LL-2,6-Diaminoheptanedioate <-> Meso-2,6-Diaminoheptanedioate  (cytosol)
   Genes: WP_013641758.1

12. Diaminopimelate decarboxylase, EC 4.1.1.20
   Meso-2,6-Diaminoheptanedioate + H+ -> CO2 + L-Lysine  (cytosol)
   Genes: WP_013437671.1

Genes: WP_013641764.1, WP_013641759.1, WP_013437758.1, WP_013437671.1, WP_013641758.1, WP_013641762.1, WP_013437674.1, WP_013438092.1, WP_013641831.1, WP_013642100.1